One subsystem of E2M01 (sirno/niche_expansion_data), a genome-scale metabolic model of an organism or community that the file does not name: 72 reactions and 59 genes.
The model file names no subsystems; reactions are grouped by the subsystem or pathway that their identifiers have in BiGG, VMH, KEGG or MetaCyc, so a group may be only a fragment of its pathway.

reaction | equation | compartment | EC | gene rule | PMID
5-dehydro-D-gluconate reductase | 5-Dehydro-D-gluconate + H+ + Nicotinamide adenine dinucleotide phosphate - reduced <-> D-Gluconate + Nicotinamide adenine dinucleotide phosphate | cytosol | 1.1.1.69 | SEED_fig_6666666_289267_peg_2466 | -
Gluconokinase | ATP + D-Gluconate -> 6-Phospho-D-gluconate + ADP + H+ | cytosol | 2.7.1.12 | SEED_fig_6666666_289267_peg_1864 | -
Arabinose-5-phosphate isomerase | D-Ribulose 5-phosphate <-> D-Arabinose 5-phosphate | cytosol | 5.3.1.13 | SEED_fig_6666666_289267_peg_467 | -
Alpha-amylase (periplasm) | 1,4-alpha-D-glucan -> Maltohexaose | periplasm | - | SEED_fig_6666666_289267_peg_112 | -
N-acetylmuramate 6-phosphate hydrolase | N-acetylmuramate 6-phosphate + H2O -> N-Acetyl-D-glucosamine 6-phosphate + D-Lactate | cytosol | 4.2.1.126 | SEED_fig_6666666_289267_peg_2105 | -
N-acetylglucosamine-6-phosphate deacetylase | N-Acetyl-D-glucosamine 6-phosphate + H2O -> Acetate + D-Glucosamine 6-phosphate | cytosol | 3.5.1.25 | SEED_fig_6666666_289267_peg_2305 | -
Glucosamine-6-phosphate deaminase | D-Glucosamine 6-phosphate + H2O -> D-Fructose 6-phosphate + Ammonium | cytosol | 3.5.99.6 | SEED_fig_6666666_289267_peg_3363 | -
Mannitol-1-phosphate 5-dehydrogenase | D-Mannitol 1-phosphate + Nicotinamide adenine dinucleotide <-> D-Fructose 6-phosphate + H+ + Nicotinamide adenine dinucleotide - reduced | cytosol | 1.1.1.17 | - | -
Mannose-6-phosphate isomerase | D-Mannose 6-phosphate <-> D-Fructose 6-phosphate | cytosol | 5.3.1.8 | - | -
Sorbitol-6-phosphate dehydrogenase | Nicotinamide adenine dinucleotide + D-Sorbitol 6-phosphate <-> D-Fructose 6-phosphate + H+ + Nicotinamide adenine dinucleotide - reduced | cytosol | 1.1.1.140 | - | -
N-acetylmannosamine 6-phosphate epimerase | N-Acetyl-D-mannosamine 6-phosphate <-> N-Acetyl-D-glucosamine 6-phosphate | cytosol | 5.1.3.9 | - | -
N-Acetylneuraminate lyase | N-Acetylneuraminate -> N-Acetyl-D-mannosamine + Pyruvate | cytosol | 4.1.3.3 | - | -
N-acetyl-D-mannosamine kinase | N-Acetyl-D-mannosamine + ATP -> N-Acetyl-D-mannosamine 6-phosphate + ADP + H+ | cytosol | 2.7.1.60 | - | -
Alcohol dehydrogenase (glycerol) | D-Glyceraldehyde + H+ + Nicotinamide adenine dinucleotide - reduced <-> Glycerol + Nicotinamide adenine dinucleotide | cytosol | 1.1.1.72 | SEED_fig_6666666_289267_peg_1051 or SEED_fig_6666666_289267_peg_1798 or SEED_fig_6666666_289267_peg_58 | -
L-fucose isomerase | D Arabinose <-> D-Ribulose | cytosol | 5.3.1.3 | SEED_fig_6666666_289267_peg_3010 | -
3,5-cyclic-nucleotide phosphodiesterase | H2O + Cyclic diguanosine monophosphate -> H+ + 5-Phosphoguanylyl(3->5)guanosine | cytosol | - | SEED_fig_6666666_289267_peg_1096 or SEED_fig_6666666_289267_peg_1653 or SEED_fig_6666666_289267_peg_1685 or SEED_fig_6666666_289267_peg_2581 or SEED_fig_6666666_289267_peg_2715 or SEED_fig_6666666_289267_peg_375 or SEED_fig_6666666_289267_peg_691 | -
Cytidine hydrolase | Cytidine + H2O -> Cytosine + D-Ribose | cytosol | 3.2.2.8 | - | -
Fatty acid oxidation (Butanoyl-CoA ) | Butanoyl-CoA + Flavin adenine dinucleotide oxidized + H2O + Nicotinamide adenine dinucleotide -> Acetoacetyl-CoA + Flavin adenine dinucleotide reduced + H+ + Nicotinamide adenine dinucleotide - reduced | cytosol | - | SEED_fig_6666666_289267_peg_1291 and SEED_fig_6666666_289267_peg_687 | -
Beta-fructofuranosidase | H2O + Sucrose 6-phosphate -> D-Fructose + D-Glucose 6-phosphate | cytosol | 3.2.1.26 | - | -
Hexokinase (D-fructose:ATP) | ATP + D-Fructose -> ADP + D-Fructose 6-phosphate + H+ | cytosol | 2.7.1.4 | SEED_fig_6666666_289267_peg_1680 | -
Phosphoglucomutase | D-Glucose 1-phosphate <-> D-Glucose 6-phosphate | cytosol | 5.4.2.5 | SEED_fig_6666666_289267_peg_1257 or SEED_fig_6666666_289267_peg_1781 or SEED_fig_6666666_289267_peg_2426 | -
Glycerol-2-phosphate phosphatase | Glycerol 2-phosphate + H2O -> Glycerol + Phosphate | cytosol | 3.1.3.19 | SEED_fig_6666666_289267_peg_2392 | -
Glycerol-3-phosphate dehydrogenase (NADP) | Glycerol 3-phosphate + Nicotinamide adenine dinucleotide phosphate <-> Dihydroxyacetone phosphate + H+ + Nicotinamide adenine dinucleotide phosphate - reduced | cytosol | 1.1.1.94 | SEED_fig_6666666_289267_peg_1439 | -
Alkaline phosphatase | Dihydroxyacetone phosphate + H2O -> Dihydroxyacetone + Phosphate | cytosol | 3.1.3.2 | SEED_fig_6666666_289267_peg_1300 | -
Dihydroxyacetone phosphotransferase | Dihydroxyacetone + Phosphoenolpyruvate -> Dihydroxyacetone phosphate + Pyruvate | cytosol | 2.7.1.121 | SEED_fig_6666666_289267_peg_1957 and SEED_fig_6666666_289267_peg_476 | -
Tagatose-bisphosphate aldolase | D-Tagatose 1,6-biphosphate <-> Dihydroxyacetone phosphate + Glyceraldehyde 3-phosphate | cytosol | 4.1.2.40 | - | -
A-galactosidase (melibiose) | H2O + Melibiose -> D-Galactose + D-Glucose | cytosol | 3.2.1.22 | SEED_fig_6666666_289267_peg_110 | -
Galactokinase | ATP + D-Galactose <-> ADP + Alpha-D-Galactose 1-phosphate + H+ | cytosol | 2.7.1.6 | SEED_fig_6666666_289267_peg_1178 or SEED_fig_6666666_289267_peg_1786 | -
UDPglucose--hexose-1-phosphate uridylyltransferase | Alpha-D-Galactose 1-phosphate + UDPglucose <-> D-Glucose 1-phosphate + UDPgalactose | cytosol | 2.7.7.12 | SEED_fig_6666666_289267_peg_1785 | -
UDPglucose 4-epimerase | UDPglucose <-> UDPgalactose | cytosol | 5.1.3.2 | SEED_fig_6666666_289267_peg_1107 or SEED_fig_6666666_289267_peg_1787 or SEED_fig_6666666_289267_peg_2719 | -
Galactitol-1-phosphate dehydrogenase | Galactitol 1-phosphate + Nicotinamide adenine dinucleotide <-> H+ + Nicotinamide adenine dinucleotide - reduced + D-Tagatose 6-phosphate | cytosol | 1.1.1.251, 1.1.1. | SEED_fig_6666666_289267_peg_1574 | -
Phosphofructokinase | ATP + D-Tagatose 6-phosphate -> ADP + H+ + D-Tagatose 1,6-biphosphate | cytosol | 2.7.1.56 | - | -
Glucuronate isomerase (D-glucuronate) | D-Glucuronate <-> D-Fructuronate | cytosol | 5.3.1.12 | - | -
Mannonate oxidoreductase | D-Mannonate + Nicotinamide adenine dinucleotide <-> D-Fructuronate + H+ + Nicotinamide adenine dinucleotide - reduced | cytosol | 1.1.1.57 | SEED_fig_6666666_289267_peg_1681 | -
3-hydroxyadipyl-CoA dehydrogenase (NAD+) | (3S)-3-Hydroxyadipyl-CoA + Nicotinamide adenine dinucleotide <-> H+ + Nicotinamide adenine dinucleotide - reduced + 3-Oxoadipyl-CoA | cytosol | 1.1.1.35 | - | -
Hydroxypyruvate reductase (NADH) | H+ + Hydroxypyruvate + Nicotinamide adenine dinucleotide - reduced -> (R)-Glycerate + Nicotinamide adenine dinucleotide | cytosol | 1.1.1.81 | SEED_fig_6666666_289267_peg_1015 or SEED_fig_6666666_289267_peg_617 | -
Tartronate semialdehyde reductase | 2-Hydroxy-3-oxopropanoate + H+ + Nicotinamide adenine dinucleotide - reduced <-> (R)-Glycerate + Nicotinamide adenine dinucleotide | cytosol | 1.1.1.60 | SEED_fig_6666666_289267_peg_2555 | -
Ketoinositol reductase | Myo-Inositol + Nicotinamide adenine dinucleotide phosphate <-> H+ + Nicotinamide adenine dinucleotide phosphate - reduced + 2-Inosose | cytosol | - | - | -
B-galactosidase | H2O + Lactose -> D-Galactose + D-Glucose | cytosol | 3.2.1.23 | SEED_fig_6666666_289267_peg_1872 or SEED_fig_6666666_289267_peg_2533 | -
B-galactosidase | H2O + Lactose -> D-Galactose + D-Glucose | periplasm | 3.2.1.23 | SEED_fig_6666666_289267_peg_1872 | -
Lactaldehyde dehydrogenase | H2O + L-Lactaldehyde + Nicotinamide adenine dinucleotide -> 2 H+ + L-Lactate + Nicotinamide adenine dinucleotide - reduced | cytosol | 1.2.1.22 | SEED_fig_6666666_289267_peg_1576 or SEED_fig_6666666_289267_peg_1798 | -
2-methylcitrate dehydratase | 2-Methylcitrate -> Cis-2-Methylaconitate + H2O | cytosol | 4.2.1.79 | - | -
2-methylisocitrate dehydratase | Cis-2-Methylaconitate + H2O <-> Methylisocitrate | cytosol | 4.2.1.99 | SEED_fig_6666666_289267_peg_1880 or SEED_fig_6666666_289267_peg_2601 | -
D-mannonate hydrolyase | D-Mannonate -> 2-Dehydro-3-deoxy-D-gluconate + H2O | cytosol | 4.2.1.8 | - | -
2-dehydro-3-deoxygluconokinase | 2-Dehydro-3-deoxy-D-gluconate + ATP -> 2-Dehydro-3-deoxy-D-gluconate 6-phosphate + ADP + H+ | cytosol | 2.7.1.45 | SEED_fig_6666666_289267_peg_2565 | -
3-oxoacid CoA-transferase (Succinyl-CoA: 3-methylbutanoate) | Succinyl-CoA + 3-Methylbutanoic acid <-> Succinate + Isovaleryl-CoA | cytosol | - | - | -
4-methyl-2-oxopentaoate dehydrogenase (ferredoxin) | 4-Methyl-2-oxopentanoate + Coenzyme A + Ferredoxin (oxidized form 4:2) <-> CO2 + H+ + Isovaleryl-CoA + Ferredoxin (reduced form 4:2) | cytosol | - | - | -
3-methyl-2-oxobutanoate dehydrogenase (ferredoxin) | 3-Methyl-2-oxobutanoate + Coenzyme A + Ferredoxin (oxidized form 4:2) <-> CO2 + H+ + Isobutyryl-CoA + Ferredoxin (reduced form 4:2) | cytosol | - | - | -
3-methyl-2-oxopentanoate dehydrogenase (ferredoxin) | (S)-3-Methyl-2-oxopentanoate + Coenzyme A + Ferredoxin (oxidized form 4:2) <-> CO2 + H+ + 2-Methylbutanoyl-CoA + Ferredoxin (reduced form 4:2) | cytosol | - | - | -
2-oxopent-4-enoate hydratase | H2O + 2-Oxopent-4-enoate -> 4-Hydroxy-2-oxopentanoate | cytosol | 4.2.1.80 | SEED_fig_6666666_289267_peg_2607 | -
4-hydroxy-2-oxopentanoate aldolase | 4-Hydroxy-2-oxopentanoate -> Acetaldehyde + Pyruvate | cytosol | 4.1.3.39 | - | -
Phosphoglycolate phosphatase | 2-Phosphoglycolate + H2O -> Glycolate + Phosphate | cytosol | 3.1.3.18 | SEED_fig_6666666_289267_peg_1684 or SEED_fig_6666666_289267_peg_1691 or SEED_fig_6666666_289267_peg_880 | -
Phosphomannomutase | D-Mannose 1-phosphate <-> D-Mannose 6-phosphate | cytosol | 5.4.2.8 | SEED_fig_6666666_289267_peg_1257 or SEED_fig_6666666_289267_peg_145 | -
Phosphopentomutase | Alpha-D-Ribose 1-phosphate <-> Alpha-D-Ribose 5-phosphate | cytosol | 5.4.2, 5.4.2.2, 5.4.2.7 | SEED_fig_6666666_289267_peg_1257 or SEED_fig_6666666_289267_peg_36 | -
Sucrose hydrolyzing enzyme | H2O + Sucrose -> D-Fructose + D-Glucose | cytosol | 3.2.1.48 | SEED_fig_6666666_289267_peg_111 | -
Taurine dioxygenase | 2-Oxoglutarate + O2 + Taurine -> Aminoacetaldehyde + CO2 + H+ + Sulfite + Succinate | cytosol | 1.14.11.17 | - | -
Trehalose-phosphatase | H2O + Alpha,alpha'-Trehalose 6-phosphate -> Phosphate + Trehalose | cytosol | 3.1.3.12 | - | -
Maltose trehalose isomerase | Trehalose <-> Maltose | cytosol | 5.4.99.16 | SEED_fig_6666666_289267_peg_2825 | -
Amylomaltase (maltotriose) | Maltose + Maltotriose -> D-Glucose + Maltotetraose | cytosol | 2.4.1.25 | SEED_fig_6666666_289267_peg_42 | -
Amylomaltase (maltotetraose) | Maltose + Maltotetraose -> D-Glucose + Maltopentaose | cytosol | 2.4.1.25 | SEED_fig_6666666_289267_peg_42 | -
Amylomaltase (maltopentaose) | Maltose + Maltopentaose -> D-Glucose + Maltohexaose | cytosol | 2.4.1.25 | SEED_fig_6666666_289267_peg_42 | -
Amylomaltase (maltohexaose) | Maltose + Maltohexaose -> D-Glucose + Maltoheptaose | cytosol | 2.4.1.25 | SEED_fig_6666666_289267_peg_42 | -
Maltodextrin glucosidase (maltoheptaose) | H2O + Maltoheptaose -> D-Glucose + Maltohexaose | cytosol | 3.2.1.20 | SEED_fig_6666666_289267_peg_110 or SEED_fig_6666666_289267_peg_111 | -
Maltodextrin glucosidase (maltohexaose) | H2O + Maltohexaose -> D-Glucose + Maltopentaose | cytosol | 3.2.1.20 | SEED_fig_6666666_289267_peg_110 or SEED_fig_6666666_289267_peg_111 | -
Maltodextrin glucosidase (maltopentaose) | H2O + Maltopentaose -> D-Glucose + Maltotetraose | cytosol | 3.2.1.74 | SEED_fig_6666666_289267_peg_110 or SEED_fig_6666666_289267_peg_111 | -
Maltodextrin glucosidase (maltotetraose) | H2O + Maltotetraose -> D-Glucose + Maltotriose | cytosol | - | SEED_fig_6666666_289267_peg_110 or SEED_fig_6666666_289267_peg_111 | -
Maltodextrin glucosidase (maltotriose) | H2O + Maltotriose -> D-Glucose + Maltose | cytosol | 3.2.1.20 | SEED_fig_6666666_289267_peg_110 or SEED_fig_6666666_289267_peg_111 | -
Xylose isomerase | D-Xylose <-> D-Xylulose | cytosol | 5.3.1.5 | - | -
Xylulokinase | ATP + D-Xylulose -> ADP + H+ + D-Xylulose 5-phosphate | cytosol | 2.7.1.17 | - | -
Acetate-CoA ligase (ADP-forming) | ATP + Coenzyme A + Propionate (n-C3:0) -> ADP + Phosphate + Propanoyl-CoA | cytosol | 6.2.1.13 | SEED_fig_6666666_289267_peg_3148 | -
Phosphate acetyltransferase | Phosphate + Propanoyl-CoA -> Coenzyme A + Propanoyl phosphate | cytosol | 2.3.1.8 | SEED_fig_6666666_289267_peg_2082 | -
Propionate kinase | ADP + Propanoyl phosphate <-> ATP + Propionate (n-C3:0) | cytosol | 2.7.2.15 | SEED_fig_6666666_289267_peg_2081 | -

Subsystem: Alternate Carbon Metabolism